model_updatedBiggDatabase (BioSystemsUM/bit-analysis): Transport
Organism: an organism or community that the file does not name
87 reactions and 22 genes.
The model file names no subsystems; reactions are grouped by the subsystem or pathway that their identifiers have in BiGG, VMH, KEGG or MetaCyc, so a group may be only a fragment of its pathway.

1. atp c+h2o c+pa180 c→adp c+h c+pi c+pa180 p (PA180abcpp__cytop)
   atp c ATP C10H12N5O13P3 [cytosol] + h2o c H2O H2O [cytosol] + pa180 c 1,2-dioctadecanoyl-sn-glycerol 3-phosphate [cytosol] -> pi c Phosphate [cytosol] + adp c ADP C10H12N5O10P2 [cytosol] + h c H+ [cytosol] + pa180 p 1,2-dioctadecanoyl-sn-glycerol 3-phosphate [periplasm]
   Genes: WP_014621430 or WP_014608084 or WP_011225561 or WP_014621923 or WP_014621922 or WP_014621319 or WP_011681019

2. h e+ile L e⇌h c+ile L c (ILEt2r_copy2__cytop)
   h e H+ [extracellular space] + ile L e L-Isoleucine [extracellular space] <-> h c H+ [cytosol] + ile L c L-Isoleucine [cytosol]
   Genes: WP_014608489

3. ala D e+h e⇌ala D c+h c (DALAt2r__cytop)
   ala D e D-Alanine [extracellular space] + h e H+ [extracellular space] <-> h c H+ [cytosol] + ala D c D-Alanine [cytosol]
   Genes: WP_011680847 or WP_014608109

4. h e+lys L e⇌h c+lys L c (LYSt2r__cytop)
   h e H+ [extracellular space] + lys L e L-Lysine [extracellular space] <-> h c H+ [cytosol] + lys L c L-Lysine [cytosol]
   Genes: WP_011680847 or WP_014608109

5. h e+leu L e⇌h c+leu L c (LEUt2r_copy2__cytop)
   h e H+ [extracellular space] + leu L e L-Leucine [extracellular space] <-> h c H+ [cytosol] + leu L c L-Leucine [cytosol]
   Genes: WP_014608489

6. gly e+h e⇌gly c+h c (GLYt2r_copy2__cytop)
   h e H+ [extracellular space] + gly e Glycine [extracellular space] <-> h c H+ [cytosol] + gly c Glycine [cytosol]
   Genes: WP_011680847 or WP_014608109

7. h e+val L e⇌h c+val L c (VALt2r_copy2__cytop)
   h e H+ [extracellular space] + val L e L-Valine [extracellular space] <-> h c H+ [cytosol] + val L c L-Valine [cytosol]
   Genes: WP_014608489

8. ala L e+h e⇌ala L c+h c (ALAt2r_copy1__cytop)
   h e H+ [extracellular space] + ala L e L-Alanine [extracellular space] <-> h c H+ [cytosol] + ala L c L-Alanine [cytosol]
   Genes: WP_011680847 or WP_014608109

9. atp c+h2o c+met L e→adp c+h c+met L c+pi c (METabc__cytop)
   met L e L-Methionine [extracellular space] + atp c ATP C10H12N5O13P3 [cytosol] + h2o c H2O H2O [cytosol] -> pi c Phosphate [cytosol] + adp c ADP C10H12N5O10P2 [cytosol] + h c H+ [cytosol] + met L c L-Methionine [cytosol]

10. atp c+h2o c+pa181 c→adp c+h c+pi c+pa181 p (PA181abcpp__cytop)
   pa181 c 1,2-dioctadec-11-enoyl-sn-glycerol 3-phosphate [cytosol] + atp c ATP C10H12N5O13P3 [cytosol] + h2o c H2O H2O [cytosol] -> pi c Phosphate [cytosol] + adp c ADP C10H12N5O10P2 [cytosol] + h c H+ [cytosol] + pa181 p 1,2-dioctadec-11-enoyl-sn-glycerol 3-phosphate [periplasm]
   Genes: WP_014621430 or WP_014608084 or WP_011225561 or WP_014621923 or WP_014621922 or WP_014621319 or WP_011681019

11. glyc c⇌glyc e (GLYCt__cytop)
   glyc c Glycerol [cytosol] <-> glyc e Glycerol [extracellular space]
   Genes: WP_002951781

12. h e+ser D e→h c+ser D c (DSERt2__cytop)
   h e H+ [extracellular space] + ser D e D-Serine [extracellular space] -> h c H+ [cytosol] + ser D c D-Serine [cytosol]
   Genes: WP_011680847 or WP_014608109

13. h e+xan e→h c+xan c (XANt2__cytop)
   h e H+ [extracellular space] + xan e Xanthine [extracellular space] -> h c H+ [cytosol] + xan c Xanthine [cytosol]
   Genes: WP_011680858

14. atp c+h2o c+hghhlipan c→adp c+h c+pi c+hghhlipan p (GM2LIPAabcpp__cytop)
   atp c ATP C10H12N5O13P3 [cytosol] + h2o c H2O H2O [cytosol] + hghhlipan c Heptosyl-glucosyl-heptosyl-heptosyl-kdo2-lipidA (glucosediamine) [cytosol] -> pi c Phosphate [cytosol] + adp c ADP C10H12N5O10P2 [cytosol] + h c H+ [cytosol] + hghhlipan p Heptosyl-glucosyl-heptosyl-heptosyl-kdo2-lipidA (glucosediamine) [periplasm]
   Genes: WP_014621430 or WP_014608084 or WP_011225561 or WP_014621923 or WP_014621922 or WP_014621319 or WP_011681019

15. atp c+h2o c+pgp141 c→adp c+h c+pi c+pgp141 p (PGP141abcpp__cytop)
   pgp141 c Phosphatidylglycerophosphate (ditetradec-7-enoyl, n-C14:1) [cytosol] + atp c ATP C10H12N5O13P3 [cytosol] + h2o c H2O H2O [cytosol] -> pi c Phosphate [cytosol] + adp c ADP C10H12N5O10P2 [cytosol] + h c H+ [cytosol] + pgp141 p Phosphatidylglycerophosphate (ditetradec-7-enoyl, n-C14:1) [periplasm]
   Genes: WP_014621430 or WP_014608084 or WP_011225561 or WP_014621923 or WP_014621922 or WP_014621319 or WP_011681019

16. atp c+h2o c+pgp140 c→adp c+h c+pi c+pgp140 p (PGP140abcpp__cytop)
   pgp140 c Phosphatidylglycerophosphate (ditetradecanoyl, n-C14:0) [cytosol] + atp c ATP C10H12N5O13P3 [cytosol] + h2o c H2O H2O [cytosol] -> pi c Phosphate [cytosol] + adp c ADP C10H12N5O10P2 [cytosol] + h c H+ [cytosol] + pgp140 p Phosphatidylglycerophosphate (ditetradecanoyl, n-C14:0) [periplasm]
   Genes: WP_014621430 or WP_014608084 or WP_011225561 or WP_014621923 or WP_014621922 or WP_014621319 or WP_011681019

17. atp c+h2o c+spmd e→adp c+h c+pi c+spmd c (SPMDabc__cytop), EC 3.6.3.31
   spmd e Spermidine [extracellular space] + atp c ATP C10H12N5O13P3 [cytosol] + h2o c H2O H2O [cytosol] -> pi c Phosphate [cytosol] + adp c ADP C10H12N5O10P2 [cytosol] + h c H+ [cytosol] + spmd c Spermidine [cytosol]

18. pep c+sbt D e→pyr c+sbt6p c (SBTpts__cytop)
   sbt D e D-Sorbitol [extracellular space] + pep c Phosphoenolpyruvate [cytosol] -> pyr c Pyruvate [cytosol] + sbt6p c D-Sorbitol 6-phosphate [cytosol]

19. h e+ura e→h c+ura c (URAt2__cytop)
   ura e Uracil [extracellular space] + h e H+ [extracellular space] -> h c H+ [cytosol] + ura c Uracil [cytosol]
   Genes: WP_011680858

20. atp c+h2o c+pa160 c→adp c+h c+pi c+pa160 p (PA160abcpp__cytop)
   atp c ATP C10H12N5O13P3 [cytosol] + h2o c H2O H2O [cytosol] + pa160 c 1,2-dihexadecanoyl-sn-glycerol 3-phosphate [cytosol] -> pi c Phosphate [cytosol] + adp c ADP C10H12N5O10P2 [cytosol] + h c H+ [cytosol] + pa160 p 1,2-dihexadecanoyl-sn-glycerol 3-phosphate [periplasm]
   Genes: WP_014621430 or WP_014608084 or WP_011225561 or WP_014621923 or WP_014621922 or WP_014621319 or WP_011681019

21. atp c+h2o c+ptrc e→adp c+h c+pi c+ptrc c (PTRCabc__cytop), EC 3.6.3.31
   ptrc e Putrescine [extracellular space] + atp c ATP C10H12N5O13P3 [cytosol] + h2o c H2O H2O [cytosol] -> pi c Phosphate [cytosol] + adp c ADP C10H12N5O10P2 [cytosol] + h c H+ [cytosol] + ptrc c Putrescine [cytosol]

22. atp c+h2o c+pgp120 c→adp c+h c+pi c+pgp120 p (PGP120abcpp__cytop)
   pgp120 c Phosphatidylglycerophosphate (didodecanoyl, n-C12:0) [cytosol] + atp c ATP C10H12N5O13P3 [cytosol] + h2o c H2O H2O [cytosol] -> pi c Phosphate [cytosol] + adp c ADP C10H12N5O10P2 [cytosol] + h c H+ [cytosol] + pgp120 p Phosphatidylglycerophosphate (didodecanoyl, n-C12:0) [periplasm]
   Genes: WP_014621430 or WP_014608084 or WP_011225561 or WP_014621923 or WP_014621922 or WP_014621319 or WP_011681019

23. atp c+coa c+h p+ibt p→amp c+h c+ppi c+ibcoa c (FACOAL40It2pp__cytop)
   h p H+ [periplasm] + atp c ATP C10H12N5O13P3 [cytosol] + ibt p Isobutyrate [periplasm] + coa c Coenzyme A [cytosol] -> amp c AMP C10H12N5O7P [cytosol] + h c H+ [cytosol] + ibcoa c Isobutyryl-CoA [cytosol] + ppi c Diphosphate [cytosol]
   Genes: WP_011681022

24. atp c+coa c+h p+3mb p→amp c+h c+ppi c+ivcoa c (FACOAL50It2pp__cytop)
   3mb p 3-Methylbutanoic acid [periplasm] + h p H+ [periplasm] + atp c ATP C10H12N5O13P3 [cytosol] + coa c Coenzyme A [cytosol] -> amp c AMP C10H12N5O7P [cytosol] + h c H+ [cytosol] + ppi c Diphosphate [cytosol] + ivcoa c Isovaleryl-CoA [cytosol]
   Genes: WP_011681022

25. atp c+h2o c+kdo2lipid4 c→adp c+h c+pi c+kdo2lipid4 p (K2L4Aabcpp__cytop)
   kdo2lipid4 c KDO(2)-lipid IV(A) [cytosol] + atp c ATP C10H12N5O13P3 [cytosol] + h2o c H2O H2O [cytosol] -> pi c Phosphate [cytosol] + adp c ADP C10H12N5O10P2 [cytosol] + h c H+ [cytosol] + kdo2lipid4 p KDO(2)-lipid IV(A) [periplasm]
   Genes: WP_014621430 or WP_014608084 or WP_011225561 or WP_014621923 or WP_014621922 or WP_014621319 or WP_011681019

26. atp c+cu2 c+h2o c→adp c+h c+pi c+cu2 p (CU2abcpp__cytop), EC 3.6.3.4
   cu2 c Copper [cytosol] + atp c ATP C10H12N5O13P3 [cytosol] + h2o c H2O H2O [cytosol] -> pi c Phosphate [cytosol] + adp c ADP C10H12N5O10P2 [cytosol] + h c H+ [cytosol] + cu2 p Copper [periplasm]
   Genes: WP_014621884

27. h e+hxan e→h c+hxan c (HXANt2r__cytop)
   hxan e Hypoxanthine [extracellular space] + h e H+ [extracellular space] -> h c H+ [cytosol] + hxan c Hypoxanthine [cytosol]
   Genes: WP_014621163

28. atp c+h2o c+pa141 c→adp c+h c+pi c+pa141 p (PA141abcpp__cytop)
   pa141 c 1,2-ditetradec-7-enoyl-sn-glycerol 3-phosphate [cytosol] + atp c ATP C10H12N5O13P3 [cytosol] + h2o c H2O H2O [cytosol] -> pi c Phosphate [cytosol] + adp c ADP C10H12N5O10P2 [cytosol] + h c H+ [cytosol] + pa141 p 1,2-ditetradec-7-enoyl-sn-glycerol 3-phosphate [periplasm]
   Genes: WP_014621430 or WP_014608084 or WP_011225561 or WP_014621923 or WP_014621922 or WP_014621319 or WP_011681019

29. atp c+h2o c+pa140 c→adp c+h c+pi c+pa140 p (PA140abcpp__cytop)
   pa140 c 1,2-ditetradecanoyl-sn-glycerol 3-phosphate [cytosol] + atp c ATP C10H12N5O13P3 [cytosol] + h2o c H2O H2O [cytosol] -> pi c Phosphate [cytosol] + adp c ADP C10H12N5O10P2 [cytosol] + h c H+ [cytosol] + pa140 p 1,2-ditetradecanoyl-sn-glycerol 3-phosphate [periplasm]
   Genes: WP_014621430 or WP_014608084 or WP_011225561 or WP_014621923 or WP_014621922 or WP_014621319 or WP_011681019

30. for c+oxa p⇌oxa c+for p (OXFOt4pp__cytop)
   for c Formate [cytosol] + oxa p Oxalate [periplasm] <-> oxa c Oxalate [cytosol] + for p Formate [periplasm]
   Genes: WP_014621806

31. atp c+h2o c+pg140 c→adp c+h c+pi c+pg140 p (PG140abcpp__cytop)
   atp c ATP C10H12N5O13P3 [cytosol] + h2o c H2O H2O [cytosol] + pg140 c Phosphatidylglycerol (ditetradecanoyl, n-C14:0) [cytosol] -> pi c Phosphate [cytosol] + adp c ADP C10H12N5O10P2 [cytosol] + h c H+ [cytosol] + pg140 p Phosphatidylglycerol (ditetradecanoyl, n-C14:0) [periplasm]
   Genes: WP_014621430 or WP_014608084 or WP_011225561 or WP_014621923 or WP_014621922 or WP_014621319 or WP_011681019

32. atp c+h2o c+fe2 e→adp c+fe2 c+h c+pi c (FE2abc__cytop)
   fe2 e Fe2+ mitochondria [extracellular space] + atp c ATP C10H12N5O13P3 [cytosol] + h2o c H2O H2O [cytosol] -> pi c Phosphate [cytosol] + adp c ADP C10H12N5O10P2 [cytosol] + h c H+ [cytosol] + fe2 c Fe2+ mitochondria [cytosol]
   Genes: WP_014621347

33. pep c+sucr e→pyr c+suc6p c (SUCpts__cytop)
   sucr e Sucrose C12H22O11 [extracellular space] + pep c Phosphoenolpyruvate [cytosol] -> suc6p c Sucrose 6-phosphate [cytosol] + pyr c Pyruvate [cytosol]

34. atp c+h2o c+pgp161 c→adp c+h c+pi c+pgp161 p (PGP161abcpp__cytop)
   pgp161 c Phosphatidylglycerophosphate (dihexadec-9-enoyl, n-C16:1) [cytosol] + atp c ATP C10H12N5O13P3 [cytosol] + h2o c H2O H2O [cytosol] -> pi c Phosphate [cytosol] + adp c ADP C10H12N5O10P2 [cytosol] + h c H+ [cytosol] + pgp161 p Phosphatidylglycerophosphate (dihexadec-9-enoyl, n-C16:1) [periplasm]
   Genes: WP_014621430 or WP_014608084 or WP_011225561 or WP_014621923 or WP_014621922 or WP_014621319 or WP_011681019

35. gtp c+h2o c+fe3 p→fe3 c+gdp c+h c+pi c (FE3Gabcpp__cytop)
   fe3 p Iron (Fe3+) [periplasm] + h2o c H2O H2O [cytosol] + gtp c GTP C10H12N5O14P3 [cytosol] -> pi c Phosphate [cytosol] + gdp c GDP C10H12N5O11P2 [cytosol] + h c H+ [cytosol] + fe3 c Iron (Fe3+) [cytosol]
   Genes: WP_014621347

36. atp c+h2o c+pe180 c→adp c+h c+pi c+pe180 p (PE180abcpp__cytop)
   pe180 c Phosphatidylethanolamine (dioctadecanoyl, n-C18:0) [cytosol] + atp c ATP C10H12N5O13P3 [cytosol] + h2o c H2O H2O [cytosol] -> pi c Phosphate [cytosol] + adp c ADP C10H12N5O10P2 [cytosol] + pe180 p Phosphatidylethanolamine (dioctadecanoyl, n-C18:0) [periplasm] + h c H+ [cytosol]
   Genes: WP_014621430 or WP_014608084 or WP_011225561 or WP_014621923 or WP_014621922 or WP_014621319 or WP_011681019

37. atp c+h2o c+pe181 c→adp c+h c+pi c+pe181 p (PE181abcpp__cytop)
   pe181 c Phosphatidylethanolamine (dioctadec-11-enoyl, n-C18:1) [cytosol] + atp c ATP C10H12N5O13P3 [cytosol] + h2o c H2O H2O [cytosol] -> pi c Phosphate [cytosol] + adp c ADP C10H12N5O10P2 [cytosol] + h c H+ [cytosol] + pe181 p Phosphatidylethanolamine (dioctadec-11-enoyl, n-C18:1) [periplasm]
   Genes: WP_014621430 or WP_014608084 or WP_011225561 or WP_014621923 or WP_014621922 or WP_014621319 or WP_011681019

38. atp c+h2o c+ps181 c→adp c+h c+pi c+ps181 p (PS181abcpp__cytop)
   ps181 c Phosphatidylserine (dioctadec-11-enoyl, n-C18:1) [cytosol] + atp c ATP C10H12N5O13P3 [cytosol] + h2o c H2O H2O [cytosol] -> pi c Phosphate [cytosol] + adp c ADP C10H12N5O10P2 [cytosol] + h c H+ [cytosol] + ps181 p Phosphatidylserine (dioctadec-11-enoyl, n-C18:1) [periplasm]
   Genes: WP_014621430 or WP_014608084 or WP_011225561 or WP_014621923 or WP_014621922 or WP_014621319 or WP_011681019

39. atp c+h2o c+ps180 c→adp c+h c+pi c+ps180 p (PS180abcpp__cytop)
   atp c ATP C10H12N5O13P3 [cytosol] + h2o c H2O H2O [cytosol] + ps180 c Phosphatidylserine (dioctadecanoyl, n-C18:0) [cytosol] -> pi c Phosphate [cytosol] + adp c ADP C10H12N5O10P2 [cytosol] + ps180 p Phosphatidylserine (dioctadecanoyl, n-C18:0) [periplasm] + h c H+ [cytosol]
   Genes: WP_014621430 or WP_014608084 or WP_011225561 or WP_014621923 or WP_014621922 or WP_014621319 or WP_011681019

40. k c+nh4 p→nh4 c+k p (NH4t4pp__cytop)
   nh4 p Ammonium [periplasm] + k c Potassium [cytosol] -> k p Potassium [periplasm] + nh4 c Ammonium [cytosol]
   Genes: WP_014621245

41. nh4 e⇌nh4 c (NH4t__cytop)
   nh4 e Ammonium [extracellular space] <-> nh4 c Ammonium [cytosol]
   Genes: WP_014621245

42. atp c+coa c+but p+h p→amp c+btcoa c+h c+ppi c (FACOAL40t2pp__cytop)
   h p H+ [periplasm] + but p Butyrate (n-C4:0) [periplasm] + atp c ATP C10H12N5O13P3 [cytosol] + coa c Coenzyme A [cytosol] -> amp c AMP C10H12N5O7P [cytosol] + h c H+ [cytosol] + ppi c Diphosphate [cytosol] + btcoa c Butanoyl-CoA [cytosol]
   Genes: WP_011681022

43. atp c+h2o c+ile L p→adp c+h c+ile L c+pi c (ILEabcpp__cytop)
   atp c ATP C10H12N5O13P3 [cytosol] + h2o c H2O H2O [cytosol] + ile L p L-Isoleucine [periplasm] -> pi c Phosphate [cytosol] + adp c ADP C10H12N5O10P2 [cytosol] + h c H+ [cytosol] + ile L c L-Isoleucine [cytosol]

44. atp c+h2o c+pa161 c→adp c+h c+pi c+pa161 p (PA161abcpp__cytop)
   pa161 c 1,2-dihexadec-9-enoyl-sn-glycerol 3-phosphate [cytosol] + atp c ATP C10H12N5O13P3 [cytosol] + h2o c H2O H2O [cytosol] -> pi c Phosphate [cytosol] + adp c ADP C10H12N5O10P2 [cytosol] + h c H+ [cytosol] + pa161 p 1,2-dihexadec-9-enoyl-sn-glycerol 3-phosphate [periplasm]
   Genes: WP_014621430 or WP_014608084 or WP_011225561 or WP_014621923 or WP_014621922 or WP_014621319 or WP_011681019

45. gua p+h p→gua c+h c (GUAt2pp__cytop)
   h p H+ [periplasm] + gua p Guanine [periplasm] -> h c H+ [cytosol] + gua c Guanine [cytosol]
   Genes: WP_014621163

46. pep c+man e→man6p c+pyr c (MANpts__cytop)
   man e D-Mannose [extracellular space] + pep c Phosphoenolpyruvate [cytosol] -> man6p c D-Mannose 6-phosphate [cytosol] + pyr c Pyruvate [cytosol]
   Genes: WP_014607982 or WP_014621162

47. atp c+h2o c+lipa c→adp c+h c+pi c+lipa p (LIPAabcpp__cytop)
   lipa c KDO(2)-lipid (A) [cytosol] + atp c ATP C10H12N5O13P3 [cytosol] + h2o c H2O H2O [cytosol] -> pi c Phosphate [cytosol] + adp c ADP C10H12N5O10P2 [cytosol] + h c H+ [cytosol] + lipa p KDO(2)-lipid (A) [periplasm]
   Genes: WP_014621430 or WP_014608084 or WP_011225561 or WP_014621923 or WP_014621922 or WP_014621319 or WP_011681019

48. atp c+h2o c+leu L p→adp c+h c+leu L c+pi c (LEUabcpp__cytop)
   atp c ATP C10H12N5O13P3 [cytosol] + h2o c H2O H2O [cytosol] + leu L p L-Leucine [periplasm] -> pi c Phosphate [cytosol] + adp c ADP C10H12N5O10P2 [cytosol] + h c H+ [cytosol] + leu L c L-Leucine [cytosol]

49. gtp c+h2o c+fe2 p→fe2 c+gdp c+h c+pi c (FE2Gabcpp__cytop)
   fe2 p Fe2+ mitochondria [periplasm] + h2o c H2O H2O [cytosol] + gtp c GTP C10H12N5O14P3 [cytosol] -> pi c Phosphate [cytosol] + gdp c GDP C10H12N5O11P2 [cytosol] + h c H+ [cytosol] + fe2 c Fe2+ mitochondria [cytosol]
   Genes: WP_014621347

50. pep c+acgam e→acgam6p c+pyr c (ACGApts__cytop)
   acgam e N-Acetyl-D-glucosamine [extracellular space] + pep c Phosphoenolpyruvate [cytosol] -> pyr c Pyruvate [cytosol] + acgam6p c N-Acetyl-D-glucosamine 6-phosphate [cytosol]

51. atp c+h2o c+mg2 p→adp c+h c+mg2 c+pi c (MG2uabcpp__cytop), EC 3.6.3.2
   mg2 p Magnesium [periplasm] + atp c ATP C10H12N5O13P3 [cytosol] + h2o c H2O H2O [cytosol] -> mg2 c Magnesium [cytosol] + pi c Phosphate [cytosol] + adp c ADP C10H12N5O10P2 [cytosol] + h c H+ [cytosol]
   Genes: WP_014621662 or WP_014621434

52. atp c+h2o c+pg181 c→adp c+h c+pi c+pg181 p (PG181abcpp__cytop)
   pg181 c Phosphatidylglycerol (dioctadec-11-enoyl, n-C18:1) [cytosol] + atp c ATP C10H12N5O13P3 [cytosol] + h2o c H2O H2O [cytosol] -> pi c Phosphate [cytosol] + adp c ADP C10H12N5O10P2 [cytosol] + h c H+ [cytosol] + pg181 p Phosphatidylglycerol (dioctadec-11-enoyl, n-C18:1) [periplasm]
   Genes: WP_014621430 or WP_014608084 or WP_011225561 or WP_014621923 or WP_014621922 or WP_014621319 or WP_011681019

53. atp c+h2o c+pg180 c→adp c+h c+pi c+pg180 p (PG180abcpp__cytop)
   pg180 c Phosphatidylglycerol (dioctadecanoyl, n-C18:0) [cytosol] + atp c ATP C10H12N5O13P3 [cytosol] + h2o c H2O H2O [cytosol] -> pi c Phosphate [cytosol] + adp c ADP C10H12N5O10P2 [cytosol] + h c H+ [cytosol] + pg180 p Phosphatidylglycerol (dioctadecanoyl, n-C18:0) [periplasm]
   Genes: WP_014621430 or WP_014608084 or WP_011225561 or WP_014621923 or WP_014621922 or WP_014621319 or WP_011681019

54. atp c+h2o c+pg160 c→adp c+h c+pi c+pg160 p (PG160abcpp__cytop)
   atp c ATP C10H12N5O13P3 [cytosol] + h2o c H2O H2O [cytosol] + pg160 c Phosphatidylglycerol (dihexadecanoyl, n-C16:0) [cytosol] -> pi c Phosphate [cytosol] + adp c ADP C10H12N5O10P2 [cytosol] + h c H+ [cytosol] + pg160 p Phosphatidylglycerol (dihexadecanoyl, n-C16:0) [periplasm]
   Genes: WP_014621430 or WP_014608084 or WP_011225561 or WP_014621923 or WP_014621922 or WP_014621319 or WP_011681019

55. atp c+h2o c+pg161 c→adp c+h c+pi c+pg161 p (PG161abcpp__cytop)
   pg161 c Phosphatidylglycerol (dihexadec-9-enoyl, n-C16:1) [cytosol] + atp c ATP C10H12N5O13P3 [cytosol] + h2o c H2O H2O [cytosol] -> pi c Phosphate [cytosol] + adp c ADP C10H12N5O10P2 [cytosol] + pg161 p Phosphatidylglycerol (dihexadec-9-enoyl, n-C16:1) [periplasm] + h c H+ [cytosol]
   Genes: WP_014621430 or WP_014608084 or WP_011225561 or WP_014621923 or WP_014621922 or WP_014621319 or WP_011681019

56. atp c+h2o c+ps161 c→adp c+h c+pi c+ps161 p (PS161abcpp__cytop)
   ps161 c Phosphatidylserine (dihexadec-9-enoyl, n-C16:1) [cytosol] + atp c ATP C10H12N5O13P3 [cytosol] + h2o c H2O H2O [cytosol] -> pi c Phosphate [cytosol] + adp c ADP C10H12N5O10P2 [cytosol] + h c H+ [cytosol] + ps161 p Phosphatidylserine (dihexadec-9-enoyl, n-C16:1) [periplasm]
   Genes: WP_014621430 or WP_014608084 or WP_011225561 or WP_014621923 or WP_014621922 or WP_014621319 or WP_011681019

57. atp c+h2o c+ps140 c→adp c+h c+pi c+ps140 p (PS140abcpp__cytop)
   ps140 c Phosphatidylserine (ditetradecanoyl, n-C14:0) [cytosol] + atp c ATP C10H12N5O13P3 [cytosol] + h2o c H2O H2O [cytosol] -> pi c Phosphate [cytosol] + adp c ADP C10H12N5O10P2 [cytosol] + h c H+ [cytosol] + ps140 p Phosphatidylserine (ditetradecanoyl, n-C14:0) [periplasm]
   Genes: WP_014621430 or WP_014608084 or WP_011225561 or WP_014621923 or WP_014621922 or WP_014621319 or WP_011681019

58. atp c+h2o c+ps141 c→adp c+h c+pi c+ps141 p (PS141abcpp__cytop)
   ps141 c Phosphatidylserine (ditetradec-7-enoyl, n-C14:1) [cytosol] + atp c ATP C10H12N5O13P3 [cytosol] + h2o c H2O H2O [cytosol] -> pi c Phosphate [cytosol] + ps141 p Phosphatidylserine (ditetradec-7-enoyl, n-C14:1) [periplasm] + adp c ADP C10H12N5O10P2 [cytosol] + h c H+ [cytosol]
   Genes: WP_014621430 or WP_014608084 or WP_011225561 or WP_014621923 or WP_014621922 or WP_014621319 or WP_011681019

59. atp c+h2o c+pe161 c→adp c+h c+pi c+pe161 p (PE161abcpp__cytop)
   pe161 c Phosphatidylethanolamine (dihexadec-9enoyl, n-C16:1) [cytosol] + atp c ATP C10H12N5O13P3 [cytosol] + h2o c H2O H2O [cytosol] -> pi c Phosphate [cytosol] + adp c ADP C10H12N5O10P2 [cytosol] + h c H+ [cytosol] + pe161 p Phosphatidylethanolamine (dihexadec-9enoyl, n-C16:1) [periplasm]
   Genes: WP_014621430 or WP_014608084 or WP_011225561 or WP_014621923 or WP_014621922 or WP_014621319 or WP_011681019

60. atp c+h2o c+pe140 c→adp c+h c+pi c+pe140 p (PE140abcpp__cytop)
   pe140 c Phosphatidylethanolamine (ditetradecanoyl, n-C14:0) [cytosol] + atp c ATP C10H12N5O13P3 [cytosol] + h2o c H2O H2O [cytosol] -> pi c Phosphate [cytosol] + adp c ADP C10H12N5O10P2 [cytosol] + h c H+ [cytosol] + pe140 p Phosphatidylethanolamine (ditetradecanoyl, n-C14:0) [periplasm]
   Genes: WP_014621430 or WP_014608084 or WP_011225561 or WP_014621923 or WP_014621922 or WP_014621319 or WP_011681019

61. atp c+h2o c+pe160 c→adp c+h c+pi c+pe160 p (PE160abcpp__cytop)
   pe160 c Phosphatidylethanolamine (dihexadecanoyl, n-C16:0) [cytosol] + atp c ATP C10H12N5O13P3 [cytosol] + h2o c H2O H2O [cytosol] -> pi c Phosphate [cytosol] + adp c ADP C10H12N5O10P2 [cytosol] + h c H+ [cytosol] + pe160 p Phosphatidylethanolamine (dihexadecanoyl, n-C16:0) [periplasm]
   Genes: WP_014621430 or WP_014608084 or WP_011225561 or WP_014621923 or WP_014621922 or WP_014621319 or WP_011681019

62. atp c+h2o c+pe141 c→adp c+h c+pi c+pe141 p (PE141abcpp__cytop)
   pe141 c Phosphatidylethanolamine (ditetradec-7-enoyl, n-C14:1) [cytosol] + atp c ATP C10H12N5O13P3 [cytosol] + h2o c H2O H2O [cytosol] -> pi c Phosphate [cytosol] + pe141 p Phosphatidylethanolamine (ditetradec-7-enoyl, n-C14:1) [periplasm] + adp c ADP C10H12N5O10P2 [cytosol] + h c H+ [cytosol]
   Genes: WP_014621430 or WP_014608084 or WP_011225561 or WP_014621923 or WP_014621922 or WP_014621319 or WP_011681019

63. atp c+h2o c+ps160 c→adp c+h c+pi c+ps160 p (PS160abcpp__cytop)
   ps160 c Phosphatidylserine (dihexadecanoyl, n-C16:0) [cytosol] + atp c ATP C10H12N5O13P3 [cytosol] + h2o c H2O H2O [cytosol] -> pi c Phosphate [cytosol] + adp c ADP C10H12N5O10P2 [cytosol] + h c H+ [cytosol] + ps160 p Phosphatidylserine (dihexadecanoyl, n-C16:0) [periplasm]
   Genes: WP_014621430 or WP_014608084 or WP_011225561 or WP_014621923 or WP_014621922 or WP_014621319 or WP_011681019

64. atp c+h2o c+glu L e→adp c+glu L c+h c+pi c (GLUabc__cytop), EC 3.6.3.21
   glu L e L-Glutamate [extracellular space] + atp c ATP C10H12N5O13P3 [cytosol] + h2o c H2O H2O [cytosol] -> pi c Phosphate [cytosol] + adp c ADP C10H12N5O10P2 [cytosol] + h c H+ [cytosol] + glu L c L-Glutamate [cytosol]

65. atp c+coa c+h p+pta p→amp c+h c+ppi c+ptcoa c (FACOAL50t2pp__cytop)
   pta p Pentanoate [periplasm] + h p H+ [periplasm] + atp c ATP C10H12N5O13P3 [cytosol] + coa c Coenzyme A [cytosol] -> amp c AMP C10H12N5O7P [cytosol] + h c H+ [cytosol] + ppi c Diphosphate [cytosol] + ptcoa c Pentanoyl-CoA [cytosol]
   Genes: WP_011681022

66. atp c+h2o c+arg L e→adp c+arg L c+h c+pi c (ARGabc__cytop), EC 3.6.3.21
   arg L e L-Arginine [extracellular space] + atp c ATP C10H12N5O13P3 [cytosol] + h2o c H2O H2O [cytosol] -> pi c Phosphate [cytosol] + adp c ADP C10H12N5O10P2 [cytosol] + h c H+ [cytosol] + arg L c L-Arginine [cytosol]

67. atp c+h2o c+pa120 c→adp c+h c+pi c+pa120 p (PA120abcpp__cytop)
   pa120 c 1,2-didodecanoyl-sn-glycerol 3-phosphate [cytosol] + atp c ATP C10H12N5O13P3 [cytosol] + h2o c H2O H2O [cytosol] -> pi c Phosphate [cytosol] + adp c ADP C10H12N5O10P2 [cytosol] + h c H+ [cytosol] + pa120 p 1,2-didodecanoyl-sn-glycerol 3-phosphate [periplasm]
   Genes: WP_014621430 or WP_014608084 or WP_011225561 or WP_014621923 or WP_014621922 or WP_014621319 or WP_011681019

68. atp c+h2o c+met D e→adp c+h c+met D c+pi c (METDabc__cytop)
   met D e D-Methionine [extracellular space] + atp c ATP C10H12N5O13P3 [cytosol] + h2o c H2O H2O [cytosol] -> pi c Phosphate [cytosol] + adp c ADP C10H12N5O10P2 [cytosol] + h c H+ [cytosol] + met D c D-Methionine [cytosol]

69. pep c+fru e→f1p c+pyr c (FRUpts__cytop)
   fru e D-Fructose [extracellular space] + pep c Phosphoenolpyruvate [cytosol] -> f1p c D-Fructose 1-phosphate [cytosol] + pyr c Pyruvate [cytosol]
   Genes: WP_014607982 or WP_014621162

70. gua e+h e→gua c+h c (GUAt2r__cytop)
   gua e Guanine [extracellular space] + h e H+ [extracellular space] -> h c H+ [cytosol] + gua c Guanine [cytosol]
   Genes: WP_014621163

71. atp c+h2o c+ppi e→adp c+h c+pi c+ppi c (PPIabc__cytop)
   ppi e Diphosphate [extracellular space] + atp c ATP C10H12N5O13P3 [cytosol] + h2o c H2O H2O [cytosol] -> pi c Phosphate [cytosol] + adp c ADP C10H12N5O10P2 [cytosol] + h c H+ [cytosol] + ppi c Diphosphate [cytosol]

72. pep c+acgala e→pyr c+acgal6p c (ACGALpts__cytop)
   acgala e N Acetyl D galactosamine [extracellular space] + pep c Phosphoenolpyruvate [cytosol] -> acgal6p c N Acetyl D galactosamine 6 phosphate C8H16NO9P [cytosol] + pyr c Pyruvate [cytosol]

73. atp c+h2o c+hghhlipa c→adp c+h c+pi c+hghhlipa p (GM1LIPAabcpp__cytop)
   hghhlipa c Heptosyl-glucosyl-heptosyl-heptosyl-kdo2-lipidA [cytosol] + atp c ATP C10H12N5O13P3 [cytosol] + h2o c H2O H2O [cytosol] -> pi c Phosphate [cytosol] + adp c ADP C10H12N5O10P2 [cytosol] + h c H+ [cytosol] + hghhlipa p Heptosyl-glucosyl-heptosyl-heptosyl-kdo2-lipidA [periplasm]
   Genes: WP_014621430 or WP_014608084 or WP_011225561 or WP_014621923 or WP_014621922 or WP_014621319 or WP_011681019

74. atp c+h2o c+pg141 c→adp c+h c+pi c+pg141 p (PG141abcpp__cytop)
   pg141 c Phosphatidylglycerol (ditetradec-7-enoyl, n-C14:1) [cytosol] + atp c ATP C10H12N5O13P3 [cytosol] + h2o c H2O H2O [cytosol] -> pi c Phosphate [cytosol] + adp c ADP C10H12N5O10P2 [cytosol] + h c H+ [cytosol] + pg141 p Phosphatidylglycerol (ditetradec-7-enoyl, n-C14:1) [periplasm]
   Genes: WP_014621430 or WP_014608084 or WP_011225561 or WP_014621923 or WP_014621922 or WP_014621319 or WP_011681019

75. atp c+h2o c+pg120 c→adp c+h c+pi c+pg120 p (PG120abcpp__cytop)
   pg120 c Phosphatidylglycerol (didodecanoyl, n-C12:0) [cytosol] + atp c ATP C10H12N5O13P3 [cytosol] + h2o c H2O H2O [cytosol] -> pi c Phosphate [cytosol] + adp c ADP C10H12N5O10P2 [cytosol] + h c H+ [cytosol] + pg120 p Phosphatidylglycerol (didodecanoyl, n-C12:0) [periplasm]
   Genes: WP_014621430 or WP_014608084 or WP_011225561 or WP_014621923 or WP_014621922 or WP_014621319 or WP_011681019

76. atp c+h2o c+pgp181 c→adp c+h c+pi c+pgp181 p (PGP181abcpp__cytop)
   pgp181 c Phosphatidylglycerophosphate (dioctadec-11-enoyl, n-C18:1) [cytosol] + atp c ATP C10H12N5O13P3 [cytosol] + h2o c H2O H2O [cytosol] -> pi c Phosphate [cytosol] + adp c ADP C10H12N5O10P2 [cytosol] + h c H+ [cytosol] + pgp181 p Phosphatidylglycerophosphate (dioctadec-11-enoyl, n-C18:1) [periplasm]
   Genes: WP_014621430 or WP_014608084 or WP_011225561 or WP_014621923 or WP_014621922 or WP_014621319 or WP_011681019

77. atp c+h2o c+ps120 c→adp c+h c+pi c+ps120 p (PS120abcpp__cytop)
   ps120 c Phosphatidylserine (didodecanoyl, n-C12:0) [cytosol] + atp c ATP C10H12N5O13P3 [cytosol] + h2o c H2O H2O [cytosol] -> pi c Phosphate [cytosol] + ps120 p Phosphatidylserine (didodecanoyl, n-C12:0) [periplasm] + adp c ADP C10H12N5O10P2 [cytosol] + h c H+ [cytosol]
   Genes: WP_014621430 or WP_014608084 or WP_011225561 or WP_014621923 or WP_014621922 or WP_014621319 or WP_011681019

78. atp c+h2o c+pgp160 c→adp c+h c+pi c+pgp160 p (PGP160abcpp__cytop)
   pgp160 c Phosphatidylglycerophosphate (dihexadecanoyl, n-C16:0) [cytosol] + atp c ATP C10H12N5O13P3 [cytosol] + h2o c H2O H2O [cytosol] -> pi c Phosphate [cytosol] + adp c ADP C10H12N5O10P2 [cytosol] + h c H+ [cytosol] + pgp160 p Phosphatidylglycerophosphate (dihexadecanoyl, n-C16:0) [periplasm]
   Genes: WP_014621430 or WP_014608084 or WP_011225561 or WP_014621923 or WP_014621922 or WP_014621319 or WP_011681019

79. atp c+h2o c+pgp180 c→adp c+h c+pi c+pgp180 p (PGP180abcpp__cytop)
   pgp180 c Phosphatidylglycerophosphate (dioctadecanoyl, n-C18:0) [cytosol] + atp c ATP C10H12N5O13P3 [cytosol] + h2o c H2O H2O [cytosol] -> pi c Phosphate [cytosol] + adp c ADP C10H12N5O10P2 [cytosol] + h c H+ [cytosol] + pgp180 p Phosphatidylglycerophosphate (dioctadecanoyl, n-C18:0) [periplasm]
   Genes: WP_014621430 or WP_014608084 or WP_011225561 or WP_014621923 or WP_014621922 or WP_014621319 or WP_011681019

80. atp c+h2o c+pe120 c→adp c+h c+pi c+pe120 p (PE120abcpp__cytop)
   pe120 c Phosphatidylethanolamine (didodecanoyl, n-C12:0) [cytosol] + atp c ATP C10H12N5O13P3 [cytosol] + h2o c H2O H2O [cytosol] -> pi c Phosphate [cytosol] + pe120 p Phosphatidylethanolamine (didodecanoyl, n-C12:0) [periplasm] + adp c ADP C10H12N5O10P2 [cytosol] + h c H+ [cytosol]
   Genes: WP_014621430 or WP_014608084 or WP_011225561 or WP_014621923 or WP_014621922 or WP_014621319 or WP_011681019

81. pep c+galt e→galt1p c+pyr c (GALTpts__cytop)
   galt e Galactitol [extracellular space] + pep c Phosphoenolpyruvate [cytosol] -> galt1p c Galactitol 1-phosphate [cytosol] + pyr c Pyruvate [cytosol]

82. atp c+h2o c+gln L e→adp c+gln L c+h c+pi c (GLNabc__cytop), EC 3.6.3.21
   gln L e L-Glutamine [extracellular space] + atp c ATP C10H12N5O13P3 [cytosol] + h2o c H2O H2O [cytosol] -> pi c Phosphate [cytosol] + adp c ADP C10H12N5O10P2 [cytosol] + h c H+ [cytosol] + gln L c L-Glutamine [cytosol]

83. atp c+h2o c+pi e→adp c+h c+2.0pi c (PIabc__cytop), EC 3.6.3.27
   pi e Phosphate [extracellular space] + atp c ATP C10H12N5O13P3 [cytosol] + h2o c H2O H2O [cytosol] -> 2 pi c Phosphate [cytosol] + adp c ADP C10H12N5O10P2 [cytosol] + h c H+ [cytosol]

84. pep c+glc D e→g6p c+pyr c (GLCpts__cytop)
   glc D e D-Glucose [extracellular space] + pep c Phosphoenolpyruvate [cytosol] -> pyr c Pyruvate [cytosol] + g6p c D-Glucose 6-phosphate [cytosol]
   Genes: WP_014607982 or WP_014621162

85. atp c+h2o c+val L p→adp c+h c+pi c+val L c (VALabcpp__cytop)
   val L p L-Valine [periplasm] + atp c ATP C10H12N5O13P3 [cytosol] + h2o c H2O H2O [cytosol] -> pi c Phosphate [cytosol] + adp c ADP C10H12N5O10P2 [cytosol] + h c H+ [cytosol] + val L c L-Valine [cytosol]

86. pep c+cellb e→pyr c+6pgg c (CELBpts__cytop)
   cellb e Cellobiose [extracellular space] + pep c Phosphoenolpyruvate [cytosol] -> 6pgg c 6-Phospho-beta-D-glucosyl-(1,4)-D-glucose [cytosol] + pyr c Pyruvate [cytosol]

87. h p+hxan p→h c+hxan c (HXANt2pp__cytop)
   hxan p Hypoxanthine [periplasm] + h p H+ [periplasm] -> h c H+ [cytosol] + hxan c Hypoxanthine [cytosol]
   Genes: WP_014621163